# De Novo Triacylglycerol Biosynthesis TG(i-24:0/20:0/20:0) (SMP0149600)

Organism: Mus musculus
Category: Metabolite Pathway / Metabolic

## Description
A triglyceride (TG, triacylglycerol, TAG, or triacylglyceride) is an ester derived from glycerol and three fatty acids. Triglycerides are the main constituents of body fat in humans and other animals, as well as vegetable fat. They are also present in the blood to enable the bidirectional transference of adipose fat and blood glucose from the liver, and are a major component of human skin oils. (Wikipedia) De novo biosynthesis of triglycerides is also known as the phosphatidic acid pathway, and it is mainly associated with the liver and adipose tissue. All membrane-localized enzymes are coloured dark green in the image. First, dihydroxyacetone phosphate (or glycerone phosphate) from glycolysis is used by the cytosolic enzyme glycerol-3-phosphate dehydrogenase [NAD(+)] to synthesize sn-glycerol 3-phosphate. Second, the mitochondrial outer membrane enzyme glycerol-3-phosphate acyltransferase esterifies an acyl-group to the sn-1 position of sn-glycerol 3-phosphate to form 1-acyl-sn-glycerol 3-phosphate (lysophosphatidic acid or LPA). The next three steps are localized to the endoplasmic reticulum membrane. The enzyme 1-acyl-sn-glycerol-3-phosphate acyltransferase converts LPA into phosphatidic acid (1,2-diacyl-sn-glycerol 3-phosphate) by esterifying an acyl-group to the sn-2 position of the glycerol backbone. Next, magnesium-dependent phosphatidate phosphatase catalyzes the conversion of phosphatidic acid into diacylglycerol. Last, the enzyme diacylglycerol O-acyltransferase synthesizes triacylglycerol from diacylglycerol and a fatty acyl-CoA.

## Proteins
Glycerol-3-phosphate dehydrogenase [NAD(+)], cytoplasmic (Gpd1, P13707)

## Metabolites
Coenzyme A; DG(i-24:0/20:0/0:0); Dihydroxyacetone phosphate; Eicosanoyl-CoA; Glycerol 3-phosphate; Hydrogen Ion; Isotetracosanoyl-CoA; LysoPA(i-24:0/0:0); NAD; NADH; PA(i-24:0/20:0); Phosphate; TG(i-24:0/20:0/20:0); Water

## Reactions among these elements
1. Dihydroxyacetone phosphate + NADH => Glycerol 3-phosphate + NAD; catalysed by Glycerol-3-phosphate dehydrogenase [NAD(+)], cytoplasmic (Gpd1)
2. Isotetracosanoyl-CoA + Glycerol 3-phosphate => Coenzyme A + LysoPA(i-24:0/0:0); catalysed by Glycerol-3-phosphate acyltransferase (Gpam)
3. LysoPA(i-24:0/0:0) + Eicosanoyl-CoA => Coenzyme A + PA(i-24:0/20:0); catalysed by 1-Acyl-sn-glycerol-3-phosphate acyltransferase
4. PA(i-24:0/20:0) + Water => DG(i-24:0/20:0/0:0) + Phosphate; catalysed by Phosphatidate phosphatase
5. DG(i-24:0/20:0/0:0) + Eicosanoyl-CoA => TG(i-24:0/20:0/20:0) + Coenzyme A; catalysed by Diacylglycerol O-acyltransferase

## References
PMID 3027100, PMID 3755721, PMID 3015943, PMID 1721057, PMID 16682971, PMID 16141072, PMID 9299423, PMID 14656967, PMID 15367102, PMID 11792863, PMID 11138012, PMID 9789033